One subsystem of AGORA2 Escherichia coli FRIK1999, a genome-scale metabolic model of Escherichia coli FRIK1999, version 2.01: 9 reactions and 15 genes.

- 3,4-Dihydroxymandelaldehyde + H+ + NADH <-> 3,4-Dihydroxyphenylethyleneglycol + NAD+ in the cytosol. 3, 4-Dihydroxyphenylethyleneglycol:NAD+ Oxidoreductase (EC 1.1.1.1), encoded by BF05_RS22630 or BF05_RS04085 or BF05_RS16685 or BF05_RS00515 or BF05_RS15305.
- 2,5-dihydroxybenzoate + O2 <-> H+ + Maleylpyruvate in the cytosol. Gentisate:oxygen 1,2-oxidoreductase (decyclizing), encoded by WP_000131688.1 or BF05_RS10975.
- Maleylpyruvate <-> 3-Fumarylpyruvate in the cytosol. 3-Maleylpyruvate cis-trans-isomerase, encoded by WP_000861334.1.
- L-Arogenate + NAD+ <-> CO2 + NADH + L-tyrosine in the cytosol. Arogenate dehydrogenase (NAD+) (EC 1.3.1.43), encoded by 1005477.3.3548_10_23.peg.
- S-Adenosyl-L-methionine + NADPH + L-tyrosine <-> 5-Deoxyadenosine + H+ + Iminoglycine + L-methionine + NADP+ + p-Cresol in the cytosol. 2-iminoacetate synthase, encoded by 1005477.3.5077.peg.
- 2-Oxoglutarate + L-tyrosine <-> 3-(4-hydroxyphenyl)pyruvate + L-glutamate in the cytosol. Tyrosine Transaminase (EC 2.6.1.1, 2.6.1.5, 2.6.1.57, 2.6.1.9), encoded by 1005477.3.1272_16_21.peg or 1005477.3.1272_16_21.peg or 1005477.3.2870_20.peg or 1005477.3.5163_16.peg.
- 2 3-(4-hydroxyphenyl)pyruvate + O2 -> 2 4-hydroxyphenylacetate + 2 CO2 in the cytosol. 4-Hydroxyphenylpyruvate:oxygen oxidoreductase (decarboxylating), encoded by WP_000815358.1.
- NAD+ + Prephenate -> 3-(4-hydroxyphenyl)pyruvate + CO2 + NADH in the cytosol. prephenate dehydrogenase (EC 1.3.1.12), encoded by 1005477.3.3548_10_23.peg.
- NADP+ + Prephenate -> 3-(4-hydroxyphenyl)pyruvate + CO2 + NADPH in the cytosol. PrephenateNADP+ oxidoreductase(decarboxylating) (EC 1.3.1.13), encoded by BF05_RS08870.

Subsystem: Tyrosine metabolism